One subsystem of Path2Models BMID000000142814, a genome-scale metabolic model of Escherichia coli APEC O78: 1 reaction and 1 gene.
The model assigns no subsystems; reactions are grouped by the KEGG pathway of their KEGG reaction, so a group may be only a fragment of its pathway. Arrows are two-way because the pipeline did not curate directions.

1. delta2-isopentenyl-diphosphate:tRNA isopentenyltransferase, EC 2.5.1.75, 2.5.1.8
   Dimethylallyl diphosphate + polynucleotide <-> diphosphate(3-) + tRNA containing 6-isopentenyladenosine  (intracellular)
   Genes: APECO78_01785

Subsystem: Zeatin biosynthesis